AGORA2 Escherichia coli IHE3034: Flavonoid, isoflavonoid, and polyphenol metabolism
Organism: Escherichia coli IHE3034
23 reactions and 22 genes.

1. S-Adenosyl-L-methionine:zymosterol C-methyltransferase (AMZMT)
   S-Adenosyl-L-methionine + zymosterol <=> S-Adenosyl-L-homocysteine + Fecosterol + H+  (cytosol)
   Genes: WP_000816232.1 or ECOK1_RS16790

2. S-Adenosyl-L-methionine: Cycloartenol Methyltransferase (CARTNLMT)
   S-Adenosyl-L-methionine + Cycloartenol <=> 24-Methylenecycloartanol + S-Adenosyl-L-homocysteine + H+  (cytosol)
   Genes: ECOK1_RS16790 or WP_000816232.1

3. S-Adenosyl-L-methionine:cytochrome-c-L-lysine N6-methyltransferase (CCLYSMT)
   Protein N6,N6-dimethyl-L-lysine + S-Adenosyl-L-methionine <=> Protein N6,N6,N6-trimethyl-L-lysine + S-Adenosyl-L-homocysteine  (cytosol)
   Genes: ECOK1_RS12865

4. S-Adenosyl-L-methionine:calmodulin-L-lysine N6-methyltransferase (CLYSMT)
   S-Adenosyl-L-methionine + Calmodulin L-lysine <=> S-Adenosyl-L-homocysteine + Calmodulin N6-methyl-L-lysine + H+  (cytosol)
   Genes: ECOK1_RS12865

5. S-adenosyl-L-methionine:16-methoxy-2,3-dihydro-3-hydroxytabersonine N-methyltransferase (MDHHTMT)
   16-Methoxy-2,3-dihydro-3-hydroxytabersonine + S-Adenosyl-L-methionine <=> S-Adenosyl-L-homocysteine + Deacetoxyvindoline + H+  (cytosol)
   Genes: ECOK1_RS00735 or WP_000805462.1

6. S-Adenosyl-L-methionine:5,7,4-trihydroxyflavone 4-O-methyltransferase (SMTHFMT)
   S-Adenosyl-L-methionine + Apigenin <=> Acacetin + S-Adenosyl-L-homocysteine + H+  (cytosol)
   Genes: WP_000098896.1 or ECOK1_RS09270

7. hydroxycinnamoyl-CoA:anthocyanidin 3,5-diglucoside 5-O-glucoside-6-O-hydroxycinnamoyltransferase (HCCOAHCLT)
   Caffeoyl-CoA + Pelargonidin 3,5-di-beta-D-glucoside <=> CoA + H+ + Pelargonidin 3-glucoside 5-caffeoylglucoside  (cytosol)
   Genes: ECOK1_RS21595

8. hydroxycinnamoyl-CoA:anthocyanidin 3,5-diglucoside 5-O-glucoside-6-O-hydroxycinnamoyltransferase (HCCOAHCMLT)
   Caffeoyl-CoA + Delphinidin 3,5-diglucoside <=> CoA + Delphinidin 3-glucoside 5-caffoyl-glucoside + H+  (cytosol)
   Genes: ECOK1_RS21595

9. hydroxycinnamoyl-CoA:anthocyanidin 3,5-diglucoside 5-O-glucoside-6-O-hydroxycinnamoyltransferase (HCCOAHCT)
   4-coumaroyl-CoA(4-) + Pelargonidin 3,5-di-beta-D-glucoside <=> Pelargonidin 3-O-beta-D-glucoside 5-O-(6-coumaroyl-beta-D-glucoside) + CoA  (cytosol)
   Genes: ECOK1_RS21595

10. hydroxycinnamoyl-CoA:anthocyanidin 3,5-diglucoside 5-O-glucoside-6-O-hydroxycinnamoyltransferase (HCLCOAHCT)
   4-coumaroyl-CoA(4-) + Delphinidin 3,5-diglucoside <=> Delphinidin 3-O-beta-D-glucoside 5-O-(6-coumaroyl-beta-D-glucoside) + CoA  (cytosol)
   Genes: ECOK1_RS21595

11. hydroxycinnamoyl-CoA:anthocyanidin 3,5-diglucoside 5-O-glucoside-6-O-hydroxycinnamoyltransferase (HCMLCOAHCLT)
   Caffeoyl-CoA + Cyanin <=> Cyanidin 3-glucoside 5-caffeoylglucoside + CoA + H+  (cytosol)
   Genes: ECOK1_RS21595

12. hydroxycinnamoyl-CoA:anthocyanidin 3,5-diglucoside 5-O-glucoside-6-O-hydroxycinnamoyltransferase (HCMLCOAHCT)
   4-coumaroyl-CoA(4-) + Cyanin <=> Cyanidin 3-O-beta-D-glucoside 5-O-(6-coumaroyl-beta-D-glucoside) + CoA  (cytosol)
   Genes: ECOK1_RS21595

13. Kievitone-hydrate hydro-lyase (KVTNHHL)
   Kievitone hydrate <=> H2O + Kievitone  (cytosol)
   Genes: ECOK1_RS07760

14. 4-Methylumbelliferyl-acetate acylhydrolase (MBFRLAAH)
   4-Methylumbelliferyl acetate + H2O <=> Acetate + H+ + Hymecromone  (cytosol)
   Genes: WP_000801795.1 or ECOK1_RS02365

15. Malonyl-CoA:anthranilate N-malonyltransferase (MCOAMT)
   anthranilate + Malonyl-CoA <=> CoA + N-Malonylanthranilate  (cytosol)
   Genes: WP_001186656.1 or ECOK1_RS00885

16. (R)-mandelate:NAD+ 2-oxidoreductase (MNDLTOR)
   NAD+ + (R)-Mandelate <=> Benzoylformate + H+ + NADH  (cytosol)
   Genes: ECOK1_RS19975 or WP_001289178.1 or WP_000799949.1

17. quercetin:oxygen 2,3-oxidoreductase (decyclizing) (QRCTNOR)
   O2 + Quercetin <=> 2-Protocatechoylphloroglucinolcarboxylate + carbon monoxide  (cytosol)
   Genes: WP_000639816.1

18. (R)-(+)-Citronellal:NAD+ Oxidoreductase (RCTRNLOR)
   H2O + NAD+ + (R)-(+)-Citronellal <=> Citronellate + 2 H+ + NADH  (cytosol)
   Genes: WP_000799949.1 or ECOK1_RS19975 or WP_001289178.1

19. (S)-(-)-Citronellal:NAD+ Oxidoreductase (SCTRNLOR)
   H2O + NAD+ + (S)-3,7-Dimethyloct-6-enal <=> Citronellate + 2 H+ + NADH  (cytosol)
   Genes: ECOK1_RS19975 or WP_001289178.1 or WP_000799949.1

20. thiomorpholine-3-carboxylate:NADP+ 5,6-oxidoreductase (TMCOR)
   NADP+ + Thiomorpholine 3-carboxylate <=> 3,4-Dehydrothiomorpholine-3-carboxylate + H+ + NADPH  (cytosol)
   Genes: ECOK1_RS05165 or WP_001028100.1 or WP_001179442.1

21. thiomorpholine-3-carboxylate:NAD+ 5,6-oxidoreductase (TMRPNCOR)
   NAD+ + Thiomorpholine 3-carboxylate <=> 3,4-Dehydrothiomorpholine-3-carboxylate + H+ + NADH  (cytosol)
   Genes: WP_001179442.1 or ECOK1_RS05165 or WP_001028100.1

22. violaxanthin-neoxanthin isomerase (epoxide-opening) (VXNTHNNI)
   Violaxanthin <=> Neoxanthin  (cytosol)
   Genes: ECOK1_RS03905 or ECOK1_RS25595

23. violaxanthin-neoxanthin isomerase (epoxide-opening) (VXTHNNXI)
   9-cis-Neoxanthin <=> 9-cis-Violaxanthin  (cytosol)
   Genes: ECOK1_RS03905 or ECOK1_RS25595

Genes: WP_000816232.1, ECOK1_RS16790, ECOK1_RS12865, ECOK1_RS21595, ECOK1_RS07760, WP_000801795.1, ECOK1_RS02365, WP_001186656.1, ECOK1_RS00885, ECOK1_RS00735, WP_000805462.1, ECOK1_RS19975, WP_001289178.1, WP_000799949.1, WP_000639816.1, WP_000098896.1, ECOK1_RS09270, ECOK1_RS05165, WP_001028100.1, WP_001179442.1, ECOK1_RS03905, ECOK1_RS25595